Threonine and Lysine Metabolism in an organism or community that the file does not name
Subsystem of SRR9205982.asm1 (Gibbons-Lab/2021_microbiome_course_data), a genome-scale metabolic model of an organism or community that the file does not name. It holds 16 reactions and 21 genes.
The model file names no subsystems; reactions are grouped by the subsystem or pathway that their identifiers have in BiGG, VMH, KEGG or MetaCyc, so a group may be only a fragment of its pathway.

- L-Aspartate + ATP <=> 4-Phospho-L-aspartate + ADP in the cytosol. Aspartate kinase (EC 2.7.2.4), encoded by k141_101_128 or k141_60_297.
- L-Aspartate 4-semialdehyde + NADP+ + Phosphate <=> 4-Phospho-L-aspartate + H+ + NADPH in the cytosol. Aspartate-semialdehyde dehydrogenase (EC 1.2.1.11), encoded by k141_60_286.
- L-Allo-threonine + NADP+ <=> L-2-Amino-3-oxobutanoate + H+ + NADPH in the cytosol. L-allo-threonine dehydrogenase (EC 1.1.1.381), encoded by k141_79_165.
- L-Homoserine + NADP+ <=> L-Aspartate 4-semialdehyde + H+ + NADPH in the cytosol. Homoserine dehydrogenase (NADPH) (EC 1.1.1.3), encoded by k141_101_128 or k141_60_297.
- L-Aspartate 4-semialdehyde + Pyruvate => 2,3-Dihydrodipicolinate + 2 H2O + H+ in the cytosol. Dihydrodipicolinate synthase, encoded by k141_68_161.
- 2,3-Dihydrodipicolinate + H+ + NADPH => NADP+ + 2,3,4,5-Tetrahydrodipicolinate in the cytosol. Dihydrodipicolinate reductase (NADPH) (EC 1.3.1.26), encoded by k141_101_177.
- H2O + Succinyl-CoA + 2,3,4,5-Tetrahydrodipicolinate => CoA + N-Succinyl-2-L-amino-6-oxoheptanedioate in the cytosol. Tetrahydrodipicolinate succinylase (EC 2.3.1.117), encoded by k141_56_18 or k141_60_299.
- 2-Oxoglutarate + N-Succinyl-LL-2,6-diaminoheptanedioate <=> L-Glutamate + N-Succinyl-2-L-amino-6-oxoheptanedioate in the cytosol. Succinyldiaminopimelate transaminase (EC 2.6.1.17), encoded by k141_101_160 or k141_56_40 or k141_68_30 or k141_69_142 or k141_79_83.
- ATP + L-Homoserine => ADP + H+ + O-Phospho-L-homoserine in the cytosol. Homoserine kinase (EC 2.7.1.39), encoded by k141_47_30.
- H2O + O-Phospho-L-homoserine => Phosphate + L-Threonine in the cytosol. Threonine synthase (EC 4.2.3.1), encoded by k141_47_29 or k141_56_11.
- L-Threonine => Acetaldehyde + Glycine in the cytosol. Threonine aldolase (EC 4.1.2.48, 4.1.2.5), encoded by k141_56_58.
- H2O + L-Threonine O-3-phosphate => Phosphate + L-Threonine in the periplasm. Phospho-L-threonine phosphatase (periplasmic) (EC 3.1.3), encoded by k141_39_44.
- H2O + N-Succinyl-LL-2,6-diaminoheptanedioate => LL-2,6-Diaminoheptanedioate + Succinate in the cytosol. Succinyl-diaminopimelate desuccinylase (EC 3.5.1.18), encoded by k141_101_20.
- LL-2,6-Diaminoheptanedioate <=> Meso-2,6-Diaminoheptanedioate in the cytosol. Diaminopimelate epimerase (EC 5.1.1.7), encoded by k141_90_23.
- Meso-2,6-Diaminoheptanedioate + H+ => CO2 + L-Lysine in the cytosol. Diaminopimelate decarboxylase (EC 4.1.1.20), encoded by k141_101_70.
- L-Allo-threonine => Acetaldehyde + Glycine in the cytosol. L-allo-Threonine Aldolase, encoded by k141_56_58.